# Cardiolipin Biosynthesis CL(i-15:0/i-15:0/i-19:0/i-20:0) (SMP0513128)

Organism: Mus musculus
Category: Metabolite Pathway / Metabolic

## Reactions among these elements
1. Dihydroxyacetone phosphate + NADH => Glycerol 3-phosphate + NAD; enzyme: Glycerol-3-phosphate dehydrogenase [NAD(+)], cytoplasmic (Gpd1)
2. Isopentadecanoyl-CoA + Glycerol 3-phosphate => Coenzyme A + LysoPA(i-15:0/0:0); enzyme: Glycerol-3-phosphate acyltransferase

## Proteins
Glycerol-3-phosphate dehydrogenase [NAD(+)], cytoplasmic (Gpd1, P13707); Glycerol-3-phosphate dehydrogenase [NAD(+)], cytoplasmic (Gpd1, Q5DTS5); 1-Acyl-sn-glycerol-3-phosphate acyltransferase epsilon (Agpat5, Q9D1E8); 1-acyl-sn-glycerol-3-phosphate acyltransferase epsilon (Agpat5, Q8CGN6); Phosphatidate cytidylyltransferase 2 (Cds2, Q99L43); Phosphatidate cytidylyltransferase 2 (Cds2, Q6NSU1); CDP-diacylglycerol--glycerol-3-phosphate 3-phosphatidyltransferase, mitochondrial (Pgs1, Q8BHF7); CDP-diacylglycerol--glycerol-3-phosphate 3-phosphatidyltransferase, mitochondrial (Pgs1, Q8R4R7); Phosphatidylglycerophosphatase and protein-tyrosine phosphatase 1 (Ptpmt1, Q66GT5); Phosphatidylglycerophosphatase and protein-tyrosine phosphatase 1 (Ptpmt1, Q9D622); Glycerol-3-phosphate acyltransferase; Cardiolipin synthase

## Genes in the diagram
Gpam, Crls1

## Metabolites
CDP-DG(i-15:0/i-15:0); CDP-DG(i-19:0/i-20:0); Coenzyme A; Cytidine monophosphate; Cytidine triphosphate; Dihydroxyacetone phosphate; Glycerol 3-phosphate; Hydrogen Ion; Isopentadecanoyl-CoA; LysoPA(i-15:0/0:0); NAD; NADH; PA(i-15:0/i-15:0); PG(16:0/16:0); Phosphate; Pyrophosphate; Water

## Description
Cardiolipin (CL) is an important component of the inner mitochondrial membrane where it constitutes about 20% of the total lipid composition. It is essential for the optimal function of numerous enzymes that are involved in mitochondrial energy metabolism (Wikipedia). Cardiolipin biosynthesis occurs mainly in the mitochondria, but there also exists an alternative synthesis route for CDP-diacylglycerol that takes place in the endoplasmic reticulum. This second route may supplement this pathway. All membrane-localized enzymes are coloured dark green in the image. First, dihydroxyacetone phosphate (or glycerone phosphate) from glycolysis is used by the cytosolic enzyme glycerol-3-phosphate dehydrogenase [NAD(+)] to synthesize sn-glycerol 3-phosphate. Second, the mitochondrial outer membrane enzyme glycerol-3-phosphate acyltransferase esterifies an acyl-group to the sn-1 position of sn-glycerol 3-phosphate to form 1-acyl-sn-glycerol 3-phosphate (lysophosphatidic acid or LPA). Third, the enzyme 1-acyl-sn-glycerol-3-phosphate acyltransferase converts LPA into phosphatidic acid (PA or 1,2-diacyl-sn-glycerol 3-phosphate) by esterifying an acyl-group to the sn-2 position of the glycerol backbone. PA is then transferred to the inner mitochondrial membrane to continue cardiolipin synthesis. Fourth, magnesium-dependent phosphatidate cytidylyltransferase catalyzes the conversion of PA into CDP-diacylglycerol. Fifth, CDP-diacylglycerol--glycerol-3-phosphate 3-phosphatidyltransferase synthesizes phosphatidylglycerophosphate (PGP). Sixth, phosphatidylglycerophosphatase and protein-tyrosine phosphatase dephosphorylates PGP to form phosphatidylglycerol (PG). Last, cardiolipin synthase catalyzes the synthesis of cardiolipin by transferring a phosphatidyl group from a second CDP-diacylglycerol to PG. It requires a divalent metal cation cofactor.

## References
PMID 3027100, PMID 3755721, PMID 3015943, PMID 1721057, PMID 16682971, PMID 16141072